One subsystem of Lactobacillus plantarum strain RI-515 (Tjmoutinho/Lactobacillus), a genome-scale metabolic model of Lactiplantibacillus plantarum: 4 reactions and 5 genes.
The model file names no subsystems; reactions are grouped by the subsystem or pathway that their identifiers have in BiGG, VMH, KEGG or MetaCyc, so a group may be only a fragment of its pathway.

1. N-Acetyl-beta-alanine amidohydrolase, EC 3.5.1.21
   H2O + N-Acetyl-beta-alanine <=> Acetate + beta-Alanine  (cytosol)
   Genes: 1590_._376_._peg_._435

2. 3-aminopropanal:NAD+ oxidoreductase, EC 1.2.1.-, 1.2.1.19, 1.2.1.3
   NADH + 2 H+ + beta-Alanine <=> H2O + NAD + 3-Aminopropanal  (cytosol)
   Genes: 1590_._376_._peg_._1299

3. beta-alanyl-CoA ammonia-lyase (acryloyl-CoA-forming), EC 4.3.1.6
   beta-Alanyl-CoA <=> NH3 + Acrylyl-CoA  (cytosol)
   Genes: 1590_._376_._peg_._1197

4. L-aspartate 1-carboxy-lyase (beta-alanine-forming), EC 4.1.1.11, 4.1.1.15
   L-Aspartate + H+ => CO2 + beta-Alanine  (cytosol)
   Genes: 1590_._376_._peg_._419 or 1590_._376_._peg_._1656

Subsystem: beta-Alanine metabolism